One subsystem of Aliivibrio_sp_A24_bc68_testmultiplegenomes (TheMEMOLab/SalmonMicrobialGenomeAtlas_SMGA), a genome-scale metabolic model of an organism or community that the file does not name: 3 reactions and 3 genes.

1. Cytochrome c peroxidase, EC 1.11.1.5
   2 Ferrocytochrome C + Hydrogen peroxide + 2 proton => 2 Ferricytochrome c + 2 Water  (cytosol)
   Genes: Aliivibrio_sp._A24_bc68__testmultiplegenomes.RAST.CDS.4167

2. Inorganic Diphosphatase, EC 3.6.1.1
   Water + Diphosphate => proton + 2 hydrogenphosphate  (cytosol)
   Genes: Aliivibrio_sp._A24_bc68__testmultiplegenomes.RAST.CDS.3050

3. Inorganic Triphosphatase, EC 3.6.1.25
   Water + triphosphate(5-) => proton + hydrogenphosphate + Diphosphate  (cytosol)
   Genes: Aliivibrio_sp._A24_bc68__testmultiplegenomes.RAST.CDS.380

Subsystem: Oxidative phosphorylation